Reactions with no subsystem in Rahnella aquatilis HX2 (part 2 of 2)
Subsystem of KBase model GCF_000255535.1, a genome-scale metabolic model of Rahnella aquatilis HX2. It holds 226 reactions and 219 genes.

- 8-methyl-3-hydroxy-decanoyl-ACP -> H2O + 8-methyl-trans-dec-2-enoyl-ACP in the cytosol. 8-methyl-3-hydroxy-decanoyl-ACP hydro-lyase (EC 4.2.1.0), no gene assigned.
- NADH + H+ + 8-methyl-trans-dec-2-enoyl-ACP -> NAD + 8-methyl-decanoyl-ACP in the cytosol. 8-methyl-trans-dec-2-enoyl-ACP:NAD+ oxidoreductase (A-specific) (EC 1.3.1.0), no gene assigned.
- Malonyl-acyl-carrierprotein- + 8-methyl-decanoyl-ACP -> CO2 + ACP + 10-methyl-3-oxo-dodecanoyl-ACP in the cytosol. 8-methyl-decanoyl-ACP:malonyl-[acyl-carrier-protein] C-acyltransferase (decarboxylating) (EC 2.3.1.0), encoded by Q7S_RS23770 and Q7S_RS22095 and Q7S_RS23635 and Q7S_RS14750 and Q7S_RS23680 and Q7S_RS14730 and Q7S_RS23695.
- NADPH + H+ + 10-methyl-3-oxo-dodecanoyl-ACP <-> NADP + 10-methyl-3-hydroxy-dodecanoyl-ACP in the cytosol. 10-methyl-3-oxo-dodecanoyl-ACP:NADP+ oxidoreductase (EC 1.1.1.0), encoded by Q7S_RS14740 and Q7S_RS09350 and Q7S_RS10920 and Q7S_RS08090 and Q7S_RS20565.
- 10-methyl-3-hydroxy-dodecanoyl-ACP -> H2O + 10-methyl-trans-dodec-2-enoyl-ACP in the cytosol. 10-methyl-3-hydroxy-dodecanoyl-ACP hydro-lyase (EC 4.2.1.0), no gene assigned.
- NADH + H+ + 10-methyl-trans-dodec-2-enoyl-ACP -> NAD + 10-methyl-dodecanoyl-ACP in the cytosol. 10-methyl-trans-dodec-2-enoyl-ACP:NAD+ oxidoreductase (A-specific) (EC 1.3.1.0), no gene assigned.
- Malonyl-acyl-carrierprotein- + 10-methyl-dodecanoyl-ACP -> CO2 + ACP + 12-methyl-3-oxo-tetra-decanoyl-ACP in the cytosol. 10-methyl-dodecanoyl-ACP:malonyl-[acyl-carrier-protein] C-acyltransferase (decarboxylating) (EC 2.3.1.0), encoded by Q7S_RS23770 and Q7S_RS22095 and Q7S_RS23635 and Q7S_RS14750 and Q7S_RS23680 and Q7S_RS14730 and Q7S_RS23695.
- NADPH + H+ + 12-methyl-3-oxo-tetra-decanoyl-ACP <-> NADP + 12-methyl-3-hydroxy-tetra-decanoyl-ACP in the cytosol. 12-methyl-3-oxo-tetra-decanoyl-ACP:NADP+ oxidoreductase (EC 1.1.1.0), encoded by Q7S_RS14740 and Q7S_RS09350 and Q7S_RS10920 and Q7S_RS08090 and Q7S_RS20565.
- 12-methyl-3-hydroxy-tetra-decanoyl-ACP -> H2O + 12-methyl-trans-tetra-dec-2-enoyl-ACP in the cytosol. 12-methyl-3-hydroxy-tetra-decanoyl-ACP hydro-lyase (EC 4.2.1.0), no gene assigned.
- NADH + H+ + 12-methyl-trans-tetra-dec-2-enoyl-ACP -> NAD + 12-methyl-tetra-decanoyl-ACP in the cytosol. 12-methyl-trans-tetra-dec-2-enoyl-ACP:NAD+ oxidoreductase (A-specific) (EC 1.3.1.0), no gene assigned.
- Malonyl-acyl-carrierprotein- + 12-methyl-tetra-decanoyl-ACP -> CO2 + ACP + 14-methyl-3-oxo-hexa-decanoyl-ACP in the cytosol. 12-methyl-tetra-decanoyl-ACP:malonyl-[acyl-carrier-protein] C-acyltransferase (decarboxylating) (EC 2.3.1.0), encoded by Q7S_RS23770 and Q7S_RS22095 and Q7S_RS23635 and Q7S_RS14750 and Q7S_RS23680 and Q7S_RS14730 and Q7S_RS23695.
- NADPH + H+ + 14-methyl-3-oxo-hexa-decanoyl-ACP <-> NADP + 14-methyl-3-hydroxy-hexa-decanoyl-ACP in the cytosol. 14-methyl-3-oxo-hexa-decanoyl-ACP:NADP+ oxidoreductase (EC 1.1.1.0), encoded by Q7S_RS14740 and Q7S_RS09350 and Q7S_RS10920 and Q7S_RS08090 and Q7S_RS20565.
- 14-methyl-3-hydroxy-hexa-decanoyl-ACP -> H2O + 14-methyl-trans-hexa-dec-2-enoyl-ACP in the cytosol. 14-methyl-3-hydroxy-hexa-decanoyl-ACP hydro-lyase (EC 4.2.1.0), no gene assigned.
- NADH + H+ + 14-methyl-trans-hexa-dec-2-enoyl-ACP -> NAD + 14-methyl-hexa-decanoyl-ACP in the cytosol. 14-methyl-trans-hexa-dec-2-enoyl-ACP:NAD+ oxidoreductase (A-specific) (EC 1.3.1.0), no gene assigned.
- 24 UDP-N-acetylglucosamine + Anteisoheptadecanoyllipoteichoic acid (n=24), linked, unsubstituted <-> 24 UDP + Anteisoheptadecanoyllipoteichoic acid (n=24), linked, N-acetyl-D-glucosamine in the cytosol. anteisoheptadecanoyl-lipoteichoic acid synthesis (n=24), linked, N-acetylglucosamine substituted (EC 2.7.8.-), encoded by Q7S_RS21555 and Q7S_RS17835.
- Citrate <-> Isocitrate in the cytosol. citrate hydroxymutase (EC 4.2.1.3), encoded by Q7S_RS12855 and Q7S_RS18630.
- -> DNA replication in the cytosol. DNA replication, encoded by Q7S_RS16020 and Q7S_RS20475 and Q7S_RS12865 and Q7S_RS16355 and Q7S_RS05360 and Q7S_RS04175 and Q7S_RS00005 and Q7S_RS14710 and Q7S_RS16550 and Q7S_RS00010 and Q7S_RS02805 and Q7S_RS00020 and Q7S_RS21430 and Q7S_RS06250 and Q7S_RS21805 and Q7S_RS02920.
- Isopentenyldiphosphate + all-trans-Heptaprenyl diphosphate -> PPi + H+ + Farnesylfarnesylgeraniol in the cytosol. rxn12008 (EC 2.5.1.-), encoded by Q7S_RS02340.
- H2O + gly-asp-L <-> Glycine + L-Aspartate in the cytosol. aminopeptidase (EC 3.4.13.18), encoded by (Q7S_RS04095 and Q7S_RS24390) or Q7S_RS19520 or Q7S_RS07420 or Q7S_RS04600 or Q7S_RS06810 or Q7S_RS05000 or Q7S_RS06810.
- H2O + Gly-Phe <-> Glycine + L-Phenylalanine in the cytosol. Gly-Phe aminopeptidase (EC 3.4.11.2), encoded by (Q7S_RS04095 and Q7S_RS24390) or Q7S_RS19520 or Q7S_RS07420 or Q7S_RS04600 or Q7S_RS06810 or Q7S_RS05000 or Q7S_RS06810.
- H2O + L-alanylglycine <-> Glycine + L-Alanine in the cytosol. aminopeptidase (EC 3.4.13.18), encoded by (Q7S_RS04095 and Q7S_RS24390) or Q7S_RS19520 or Q7S_RS07420 or Q7S_RS04600 or Q7S_RS06810 or Q7S_RS05000 or Q7S_RS06810.
- H2O + Gly-Tyr <-> Glycine + L-Tyrosine in the cytosol. Gly-Try aminopeptidase (EC 3.4.11.2), encoded by (Q7S_RS04095 and Q7S_RS24390) or Q7S_RS19520 or Q7S_RS07420 or Q7S_RS04600 or Q7S_RS06810 or Q7S_RS05000 or Q7S_RS06810.
- H2O + Gly-Gln <-> Glycine + L-Glutamine in the cytosol. aminopeptidase (EC 3.4.13.18), encoded by (Q7S_RS04095 and Q7S_RS24390) or Q7S_RS19520 or Q7S_RS07420 or Q7S_RS04600 or Q7S_RS06810 or Q7S_RS05000 or Q7S_RS06810.
- H2O + Gly-Cys <-> Glycine + L-Cysteine in the cytosol. Gly-Cys aminopeptidase (EC 3.4.11.2), encoded by (Q7S_RS04095 and Q7S_RS24390) or Q7S_RS19520 or Q7S_RS07420 or Q7S_RS04600 or Q7S_RS06810 or Q7S_RS05000 or Q7S_RS06810.
- H2O + gly-glu-L <-> L-Glutamate + Glycine in the cytosol. methionyl aminopeptidase, encoded by (Q7S_RS04095 and Q7S_RS24390) or Q7S_RS19520 or Q7S_RS07420 or Q7S_RS04600 or Q7S_RS06810 or Q7S_RS05000 or Q7S_RS06810.
- ATP + L-Glutamate + 10-Formyltetrahydrofolate -> ADP + Phosphate + H+ + 10-Formyl-THF-L-glutamate in the cytosol. 10-Formyltetrahydrofolate:L-glutamate ligase (ADP-forming) (EC 6.3.2.12, 6.3.2.17), encoded by Q7S_RS05955.
- H2O + ala-L-glu-L <-> L-Glutamate + L-Alanine in the cytosol. methionyl aminopeptidase, encoded by (Q7S_RS04095 and Q7S_RS24390) or Q7S_RS19520 or Q7S_RS07420 or Q7S_RS04600 or Q7S_RS06810 or Q7S_RS05000 or Q7S_RS06810.
- 2-Oxoglutarate + 4-Hydroxy-L-glutamate <-> L-Glutamate + 4-Hydroxy-2-oxoglutarate in the cytosol. 4-Hydroxy-L-glutamate:2-oxoglutarate aminotransferase (EC 2.6.1.23), encoded by Q7S_RS13385 and Q7S_RS08485 and Q7S_RS08040 and Q7S_RS13360 and Q7S_RS15465 and Q7S_RS03615 and Q7S_RS18095 and Q7S_RS07395 and Q7S_RS08120 and Q7S_RS05905 and Q7S_RS00180 and Q7S_RS16105.
- L-Glutamate + H+ + L-3-Cyanoalanine -> H2O + CO2 + gamma-Glutamyl-3-aminopropiononitrile in the cytosol. gamma-glutamyltranspeptidase family protein (EC 2.3.2.2), encoded by Q7S_RS16915 and Q7S_RS04470 and Q7S_RS12105.
- H2O + ala-L-Thr-L <-> L-Alanine + L-Threonine in the cytosol. methionyl aminopeptidase, encoded by (Q7S_RS04095 and Q7S_RS24390) or Q7S_RS19520 or Q7S_RS07420 or Q7S_RS04600 or Q7S_RS06810 or Q7S_RS05000 or Q7S_RS06810.
- H2O + Ala-Gln <-> L-Alanine + L-Glutamine in the cytosol. aminopeptidase (EC 3.4.13.18), encoded by (Q7S_RS04095 and Q7S_RS24390) or Q7S_RS19520 or Q7S_RS07420 or Q7S_RS04600 or Q7S_RS06810 or Q7S_RS05000 or Q7S_RS06810.
- H2O + ala-L-asp-L <-> L-Alanine + L-Aspartate in the cytosol. aminopeptidase (EC 3.4.13.18), encoded by (Q7S_RS04095 and Q7S_RS24390) or Q7S_RS19520 or Q7S_RS07420 or Q7S_RS04600 or Q7S_RS06810 or Q7S_RS05000 or Q7S_RS06810.
- H2O + Ala-His <-> L-Alanine + L-Histidine in the cytosol. aminopeptidase (EC 3.4.13.18), encoded by (Q7S_RS04095 and Q7S_RS24390) or Q7S_RS19520 or Q7S_RS07420 or Q7S_RS04600 or Q7S_RS06810 or Q7S_RS05000 or Q7S_RS06810.
- H2O + H+ + met-L-ala-L <-> L-Alanine + L-Methionine in the cytosol. methionyl aminopeptidase, encoded by (Q7S_RS04095 and Q7S_RS24390) or Q7S_RS19520 or Q7S_RS07420 or Q7S_RS04600 or Q7S_RS06810 or Q7S_RS05000 or Q7S_RS06810.
- H2O + Gly-Met <-> Glycine + L-Methionine in the cytosol. aminopeptidase (EC 3.4.13.18), encoded by (Q7S_RS04095 and Q7S_RS24390) or Q7S_RS19520 or Q7S_RS07420 or Q7S_RS04600 or Q7S_RS06810 or Q7S_RS05000 or Q7S_RS06810.
- H2O + Gly-Leu <-> Glycine + L-Leucine in the cytosol. Gly-Leu aminopeptidase (EC 3.4.11.2), encoded by (Q7S_RS04095 and Q7S_RS24390) or Q7S_RS19520 or Q7S_RS07420 or Q7S_RS04600 or Q7S_RS06810 or Q7S_RS05000 or Q7S_RS06810.
- H2O + gly-asn-L <-> Glycine + L-Asparagine in the cytosol. methionyl aminopeptidase, encoded by (Q7S_RS04095 and Q7S_RS24390) or Q7S_RS19520 or Q7S_RS07420 or Q7S_RS04600 or Q7S_RS06810 or Q7S_RS05000 or Q7S_RS06810.
- 24 UDP-glucose + Isopentadecanoyllipoteichoic acid (n=24), linked, unsubstituted <-> 24 UDP + Isopentadecanoyllipoteichoic acid (n=24), linked, glucose substituted in the cytosol. isopentadecanoyl-lipoteichoic acid synthesis (n=24), linked, glucose substituted (EC 2.4.1.52), encoded by Q7S_RS17795.
- S-Adenosyl-L-methionine + Tetrahydropteroyltri-L-glutamate -> S-Adenosyl-homocysteine + H+ + 5-Methyltetrahydropteroyltri-L-glutamate in the cytosol. Methyltransferase (EC 2.1.1.-), encoded by Q7S_RS23345 and Q7S_RS21095.
- Malonyl-acyl-carrierprotein- + 4-methyl-pentanoyl-ACP -> CO2 + ACP + 6-methyl-3-oxo-heptanoyl-ACP in the cytosol. 4-methyl-pentanoyl-ACP:malonyl-[acyl-carrier-protein] C-acyltransferase (decarboxylating) (EC 2.3.1.0), encoded by Q7S_RS23770 and Q7S_RS22095 and Q7S_RS23635 and Q7S_RS14750 and Q7S_RS23680 and Q7S_RS14730 and Q7S_RS23695.
- NADPH + H+ + 6-methyl-3-oxo-heptanoyl-ACP <-> NADP + 6-methyl-3-hydroxy-heptanoyl-ACP in the cytosol. 6-methyl-3-oxo-heptanoyl-ACP:NADP+ oxidoreductase (EC 1.1.1.0), encoded by Q7S_RS14740 and Q7S_RS09350 and Q7S_RS10920 and Q7S_RS08090 and Q7S_RS20565.
- H+ + ALCTT -> CO2 + ACTN in the cytosol. 2-Acetolactate carboxy-lyase (EC 4.1.1.5), encoded by Q7S_RS19460.
- NAD + TTP <-> NADP + H+ + dTDP in the cytosol. NAD kinase (dTTP) (EC 2.7.1.23), encoded by Q7S_RS17210.
- 24 UDP-N-acetylglucosamine + Palmitoyllipoteichoic acid (n=24), linked, unsubstituted <-> 24 UDP + Palmitoyllipoteichoic acid (n=24), linked, N-acetyl-D-glucosamine in the cytosol. palmitoyl-lipoteichoic acid synthesis (n=24), linked, N-acetylglucosamine substituted (EC 2.7.8.-), encoded by Q7S_RS21555 and Q7S_RS17835.
- H2O + gly-pro-L -> Glycine + L-Proline in the cytosol. methionyl aminopeptidase, encoded by (Q7S_RS04095 and Q7S_RS24390) or Q7S_RS19520 or Q7S_RS07420 or Q7S_RS04600 or Q7S_RS06810 or Q7S_RS05000 or Q7S_RS06810.
- O2 + 2 2-Methylbutyryl-CoA <-> 2 H2O + 2 Tiglyl-CoA in the cytosol. (S)-2-methylbutanoyl-CoA:oxygen 2,3-oxidoreductase (EC 1.3.99.2), encoded by Q7S_RS04575 and Q7S_RS23665.
- ATP + CoA + fa4 -> PPi + AMP + fa4coa in the cytosol. FACOAL150(anteiso) (EC 6.2.1.3), encoded by Q7S_RS10135 and Q7S_RS23640 and Q7S_RS18890 and Q7S_RS09650.
- Malonyl-acyl-carrierprotein- + 6-methyl-heptanoyl-ACP -> CO2 + ACP + 8-methyl-3-oxo-nonanoyl-ACP in the cytosol. 6-methyl-heptanoyl-ACP:malonyl-[acyl-carrier-protein] C-acyltransferase (decarboxylating) (EC 2.3.1.0), encoded by Q7S_RS23770 and Q7S_RS22095 and Q7S_RS23635 and Q7S_RS14750 and Q7S_RS23680 and Q7S_RS14730 and Q7S_RS23695.
- NADPH + H+ + 8-methyl-3-oxo-nonanoyl-ACP <-> NADP + 8-methyl-3-hydroxy-nonanoyl-ACP in the cytosol. 8-methyl-3-oxo-nonanoyl-ACP:NADP+ oxidoreductase (EC 1.1.1.0), encoded by Q7S_RS14740 and Q7S_RS09350 and Q7S_RS10920 and Q7S_RS08090 and Q7S_RS20565.
- CO2 + Acetyl-CoA + H+ + Reducedferredoxin <-> CoA + Pyruvate + Oxidizedferredoxin in the cytosol. pyruvate ferredoxin oxidoreductase (EC 1.2.7.1), encoded by Q7S_RS10490 and Q7S_RS25585.
- TPP + ALCTT <-> Pyruvate + 2-Hydroxyethyl-ThPP in the cytosol. 2-Acetolactate pyruvate-lyase (carboxylating) (EC 2.2.1.6), encoded by (Q7S_RS21620 and Q7S_RS21615 and Q7S_RS18880 and Q7S_RS18885) or Q7S_RS19465.
- 2-Oxobutyrate + 2-Hydroxyethyl-ThPP <-> TPP + 2-Aceto-2-hydroxybutanoate in the cytosol. (S)-2-Aceto-2-hydroxybutanoate pyruvate-lyase (carboxylating) (EC 2.2.1.6), encoded by Q7S_RS21620 and Q7S_RS18885 and Q7S_RS18880 and Q7S_RS21615.
- 24 UDP-N-acetylglucosamine + Anteisopentadecanoyllipoteichoic acid (n=24), linked, unsubstituted <-> 24 UDP + Anteisopentadecanoyllipoteichoic acid (n=24), linked, N-acetyl-D-glucosamine in the cytosol. anteisopentadecanoyl-lipoteichoic acid synthesis (n=24), linked, N-acetylglucosamine substituted (EC 2.7.8.-), encoded by Q7S_RS21555 and Q7S_RS17835.
- ATP + H2CO3 + AIR -> ADP + Phosphate + H+ + 5'-Phosphoribosyl-4-carboxy-5-aminoimidazole in the cytosol. NCAIR synthetase and NCAIR mutase, encoded by Q7S_RS16445 and Q7S_RS16440.
- O2 + FMNH2 + hexanesulfonate -> H2O + FMN + H+ + Sulfite + hexanal in the cytosol. FMN-dependent monooxygenase (hexanesulfonate), encoded by Q7S_RS11250 and Q7S_RS07435.
- H2O + AIR <-> 0.5 O2 + Phosphate + H+ + Glycolaldehyde + Toxopyrimidine in the cytosol. 4-amino-5-hydroxymethyl-2-methylpyrimidine synthetase, encoded by Q7S_RS20805.
- Acetyl-CoA + Carboxybiotin-carboxyl-carrier protein -> Malonyl-CoA + Holo-[carboxylase] in the cytosol. Acetyl-CoA:carbon-dioxide ligase (ADP-forming) (EC 6.4.1.2), encoded by Q7S_RS05950 and Q7S_RS04180.
- H+ + dATP + GMP <-> GDP + dADP in the cytosol. guanylate kinase (GMP:dATP), encoded by Q7S_RS22115 and Q7S_RS02535.
- -> RNA transcription in the cytosol. RNA transcription, encoded by Q7S_RS03290 and Q7S_RS02835 and Q7S_RS02435 and Q7S_RS17140 and Q7S_RS20835 and Q7S_RS20840 and Q7S_RS01810 and Q7S_RS02800 and Q7S_RS26240.
- 24 UDP-glucose + Anteisoheptadecanoyllipoteichoic acid (n=24), linked, unsubstituted <-> 24 UDP + Anteisoheptadecanoyllipoteichoic acid (n=24), linked, glucose substituted in the cytosol. anteisoheptadecanoyl-lipoteichoic acid synthesis (n=24), linked, glucose substituted (EC 2.4.1.52), encoded by Q7S_RS17795.
- H2O + NAD + Aminoacetaldehyde -> NADH + Glycine + 2 H+ in the cytosol. aldehyde dehydrogenase (aminoacetaldehyde, NAD), encoded by Q7S_RS00235.
- H2O + Ala-Leu -> L-Alanine + L-Leucine in the cytosol. aminopeptidase (EC 3.4.13.18), encoded by (Q7S_RS04095 and Q7S_RS24390) or Q7S_RS19520 or Q7S_RS07420 or Q7S_RS04600 or Q7S_RS06810 or Q7S_RS05000 or Q7S_RS06810.
- 24 UDP-glucose + Myristoyllipoteichoic acid (n=24), linked, unsubstituted <-> 24 UDP + Myristoyllipoteichoic acid (n=24), linked, glucose substituted in the cytosol. myristoyl-lipoteichoic acid synthesis (n=24), linked, glucose substituted (EC 2.4.1.52), encoded by Q7S_RS17795.
- ATP + CoA + fa12 -> PPi + AMP + fa12coa in the cytosol. FACOAL170(anteiso) (EC 6.2.1.3), encoded by Q7S_RS23640 and Q7S_RS10135 and Q7S_RS18890 and Q7S_RS09650.
- O2 + 2-Octaprenyl-6-methoxyphenol -> H2O + 2-Octaprenyl-6-methoxy-1,4-benzoquinone in the cytosol. 2-octaprenyl-6-methoxyphenol hydroxylase, encoded by Q7S_RS17475.
- -> Protein biosynthesis in the cytosol. Protein biosynthesis, encoded by Q7S_RS02810 and Q7S_RS02345 and Q7S_RS19970 and Q7S_RS14145 and Q7S_RS16600 and Q7S_RS00135 and Q7S_RS01745 and Q7S_RS22045 and Q7S_RS01690 and Q7S_RS03295 and Q7S_RS07405 and Q7S_RS26245 and Q7S_RS01590 and Q7S_RS14760 and Q7S_RS02225 and Q7S_RS16010 and Q7S_RS22040 and Q7S_RS01720 and Q7S_RS02455 and Q7S_RS16420 and Q7S_RS01795 and Q7S_RS25770 and Q7S_RS01805 and Q7S_RS01850 and Q7S_RS03215 and Q7S_RS13655 and Q7S_RS08300 and Q7S_RS19100 and Q7S_RS01740 and Q7S_RS02350 and Q7S_RS08495 and Q7S_RS01800 and Q7S_RS02220 and Q7S_RS01775 and Q7S_RS01595 and Q7S_RS19090 and Q7S_RS01785 and Q7S_RS01815 and Q7S_RS14135 and Q7S_RS01685 and Q7S_RS14130 and Q7S_RS01765 and Q7S_RS03695 and Q7S_RS01730 and Q7S_RS01710 and Q7S_RS20850 and Q7S_RS04100 and Q7S_RS20845 and Q7S_RS01700 and Q7S_RS05035 and Q7S_RS26230 and Q7S_RS01735 and Q7S_RS05425 and Q7S_RS14155 and Q7S_RS01715 and Q7S_RS20855 and Q7S_RS01780 and Q7S_RS01350 and Q7S_RS01770 and Q7S_RS19530 and Q7S_RS01760 and Q7S_RS07045 and Q7S_RS01695 and Q7S_RS14140 and Q7S_RS01750 and Q7S_RS03280 and Q7S_RS00130 and Q7S_RS19965 and Q7S_RS16605 and Q7S_RS04195 and Q7S_RS01755 and Q7S_RS02230 and Q7S_RS01725 and Q7S_RS01705.
- Acetyl-CoA + dTDP-4-amino-4,6-dideoxy-D-glucose -> CoA + H+ + dTDP-4-acetamido-4,6-dideoxy-D-galactose in the cytosol. dTDP-4-amino-4,6-dideoxy-D-glucose acetyltransferase, encoded by Q7S_RS21535.
- Malonyl-acyl-carrierprotein- + 12-methyl-tridecanoyl-ACP -> CO2 + ACP + 14-methyl-3-oxo-pentadecanoyl-ACP in the cytosol. 12-methyl-tridecanoyl-ACP:malonyl-[acyl-carrier-protein] C-acyltransferase (decarboxylating) (EC 2.3.1.0), encoded by Q7S_RS23770 and Q7S_RS22095 and Q7S_RS23635 and Q7S_RS14750 and Q7S_RS23680 and Q7S_RS14730 and Q7S_RS23695.
- NADPH + H+ + 14-methyl-3-oxo-pentadecanoyl-ACP <-> NADP + 14-methyl-3-hydroxy-pentadecanoyl-ACP in the cytosol. 14-methyl-3-oxo-pentadecanoyl-ACP:NADP+ oxidoreductase (EC 1.1.1.0), encoded by Q7S_RS14740 and Q7S_RS09350 and Q7S_RS08090 and Q7S_RS20565 and Q7S_RS10920.
- H2O + Adenosine 3-5-bisphosphate -> Phosphate + AMP in the cytosol. Adenosine 3',5'-bisphosphate 3'-phosphohydrolase (EC 3.1.3.7), encoded by Q7S_RS02255.
- 45 UDP-glucose + Prenol-45n teichoic acid <-> 45 UDP + Prenol-45n teichoic acid-glucose substituted in the cytosol. Poly(glycerol-phosphate) alpha-glucosyltransferase (EC 2.4.1.52), encoded by Q7S_RS17795.
- O2 + FMNH2 + butanesulfonate -> H2O + FMN + H+ + Sulfite + Butanal in the cytosol. FMNH2-dependent monooxygenase (butanesulfonate) (EC 1.14.14.5), encoded by Q7S_RS11250 and Q7S_RS07435.
- 24 UDP-glucose + Anteisopentadecanoyllipoteichoic acid (n=24), linked, unsubstituted <-> 24 UDP + Anteisopentadecanoyllipoteichoic acid (n=24), linked, glucose substituted in the cytosol. anteisopentadecanoyl-lipoteichoic acid synthesis (n=24), linked, glucose substituted (EC 2.4.1.52), encoded by Q7S_RS17795.
- Citrate <-> Acetate + Oxaloacetate in the cytosol. citrate oxaloacetate-lyase (forming acetate from the pro-S carboxymethyl group of citrate) (EC 4.1.3.6), encoded by Q7S_RS07750 or Q7S_RS07745 or Q7S_RS07755.
- ALCTT <-> 2-Oxo-3-hydroxyisovalerate in the cytosol. 2-Acetolactate methylmutase (EC 5.4.99.3), encoded by Q7S_RS21590.
- hexadecanoyl-acp + Malonyl-acyl-carrierprotein- -> CO2 + ACP + 3-Oxooctodecanoyl-ACP in the cytosol. 3-Oxooctodecanoyl-ACP:malonyl-[acyl-carrier-protein] C-acyltransferase (decarboxylating) (EC 2.3.1.0), encoded by Q7S_RS23770 and Q7S_RS22095 and Q7S_RS23635 and Q7S_RS14750 and Q7S_RS23680 and Q7S_RS14730 and Q7S_RS23695.
- NADPH + H+ + 3-Oxooctodecanoyl-ACP <-> NADP + 3-Hydroxyoctodecanoyl-ACP in the cytosol. 3-Hydroxyoctodecanoyl-ACP:NADP+ oxidoreductase (EC 1.1.1.0), encoded by Q7S_RS14740 and Q7S_RS09350 and Q7S_RS10920 and Q7S_RS08090 and Q7S_RS20565.
- 24 UDP-N-acetylglucosamine + Isopentadecanoyllipoteichoic acid (n=24), linked, unsubstituted <-> 24 UDP + Isopentadecanoyllipoteichoic acid (n=24), linked, N-acetyl-D-glucosamine in the cytosol. isopentadecanoyl-lipoteichoic acid synthesis (n=24), linked, N-acetylglucosamine substituted (EC 2.7.8.-), encoded by Q7S_RS21555 and Q7S_RS17835.
- H2O + 5-Hydroxyisourate -> CO2 + H+ + (R)-Allantoin in the cytosol. rxn04132, no gene assigned.
- D-mannose-6-phosphate <-> D-fructose-6-phosphate in the cytosol. D-mannose-6-phosphate aldose-ketose-isomerase (EC 5.3.1.8), encoded by Q7S_RS11095.
- ATP + D-Fructose <-> ADP + H+ + D-fructose-6-phosphate in the cytosol. ATP:D-fructose 6-phosphotransferase (EC 2.7.1.1, 2.7.1.4), encoded by Q7S_RS24310 and Q7S_RS25630.
- D-glucose-6-phosphate <-> D-fructose-6-phosphate in the cytosol. D-glucose-6-phosphate aldose-ketose-isomerase (EC 5.3.1.9), encoded by Q7S_RS20655.
- 24 UDP-N-acetylglucosamine + Isoheptadecanoyllipoteichoic acid (n=24), linked, unsubstituted <-> 24 UDP + Isoheptadecanoyllipoteichoic acid (n=24), linked, N-acetyl-D-glucosamine in the cytosol. isoheptadecanoyl-lipoteichoic acid synthesis (n=24), linked, N-acetylglucosamine substituted (EC 2.7.8.-), encoded by Q7S_RS21555 and Q7S_RS17835.
- ATP + CoA + fa1 -> PPi + AMP + fa1coa in the cytosol. FACOAL140(ISO) (EC 6.2.1.3), encoded by Q7S_RS23640 and Q7S_RS10135 and Q7S_RS18890 and Q7S_RS09650.
- 24 UDP-glucose + Isotetradecanoyllipoteichoic acid (n=24), linked, unsubstituted <-> 24 UDP + Isotetradecanoyllipoteichoic acid (n=24), linked, glucose substituted in the cytosol. isotetradecanoyl-lipoteichoic acid synthesis (n=24), linked, glucose substituted (EC 2.4.1.52), encoded by Q7S_RS17795.
- H2O + alpha-Methyl-D-glucoside <-> D-Glucose + Methanol in the cytosol. beta-glucosidase (methyl-alpha-D-glucoside) (EC 3.2.1.21), encoded by Q7S_RS00960 and Q7S_RS03875.
- D-Glucose <-> D-Fructose in the cytosol. D-glucose aldose-ketose-isomerase (EC 5.3.1.5), encoded by Q7S_RS12735.
- H2O + beta-Methylglucoside <-> D-Glucose + Methanol in the cytosol. beta-glucosidase (EC 3.2.1.21), encoded by Q7S_RS00960 and Q7S_RS03875.
- H+ + Malonate -> CO2 + Acetate in the cytosol. malonate carboxy-lyase (biotin-independent/biotin-dependent) (EC 4.1.1.88, 4.1.1.89), encoded by Q7S_RS01145 and Q7S_RS01155 and Q7S_RS01135 and Q7S_RS01150.
- H2O + Glycerone-phosphate -> Phosphate + Glycerone in the cytosol. Glycerone phosphate phosphohydrolase (alkaline optimum) (EC 3.1.3.1, 3.1.3.2), encoded by Q7S_RS09925.
- H+ + Glycerol-3-phosphate + Palmitoyl-CoA -> CoA + 1-hexadecanoyl-sn-glycerol 3-phosphate in the cytosol. glycerol-3-phosphate: acyl-coa acyltransferase (16:0) (EC 2.3.1.15), encoded by Q7S_RS20635 or (Q7S_RS14755 and Q7S_RS02820).
- Palmitoyl-CoA + 1-hexadecanoyl-sn-glycerol 3-phosphate -> CoA + 1,2-dihexadecanoyl-sn-glycerol 3-phosphate in the cytosol. palmitoyl-1-acylglycerol-3-phosphate O-acyltransferase (EC 2.3.1.51), encoded by Q7S_RS02940.
- 45 ATP + 45 D-Alanine + Prenol-45n teichoic acid -> 45 PPi + 45 AMP + 90 H+ + Prenol-45n teichoic acid-alanine substituted in the cytosol. D-alanine-poly(phosphoribitol) ligase (EC 6.1.1.13), encoded by Q7S_RS23655 and Q7S_RS23650.
- ATP + CoA + fa11 -> PPi + AMP + fa11coa in the cytosol. FACOAL170(ISO) (EC 6.2.1.3), encoded by Q7S_RS10135 and Q7S_RS23640 and Q7S_RS18890 and Q7S_RS09650.
- 24 UDP-glucose + Isohexadecanoyllipoteichoic acid (n=24), linked, unsubstituted <-> 24 UDP + Isohexadecanoyllipoteichoic acid (n=24), linked, glucose substituted in the cytosol. isohexadecanoyl-lipoteichoic acid synthesis (n=24), linked, glucose substituted (EC 2.4.1.52), encoded by Q7S_RS17795.
- 24 UDP-glucose + Isoheptadecanoyllipoteichoic acid (n=24), linked, unsubstituted <-> 24 UDP + Isoheptadecanoyllipoteichoic acid (n=24), linked, glucose substituted in the cytosol. isoheptadecanoyl-lipoteichoic acid synthesis (n=24), linked, glucose substituted (EC 2.4.1.52), encoded by Q7S_RS17795.
- 24 UDP-N-acetylglucosamine + Stearoyllipoteichoic acid (n=24), linked, unsubstituted <-> 24 UDP + Stearoyllipoteichoic acid (n=24), linked, N-acetyl-D-glucosamine in the cytosol. stearoyl-lipoteichoic acid synthesis (n=24), linked, N-acetylglucosamine substituted (EC 2.7.8.-), encoded by Q7S_RS21555 and Q7S_RS17835.
- ATP + CoA + fa3 -> PPi + AMP + fa3coa in the cytosol. FACOAL150(ISO) (EC 6.2.1.3), encoded by Q7S_RS10135 and Q7S_RS09650 and Q7S_RS23640 and Q7S_RS18890.
- 24 UDP-N-acetylglucosamine + Isohexadecanoyllipoteichoic acid (n=24), linked, unsubstituted <-> 24 UDP + Isohexadecanoyllipoteichoic acid (n=24), linked, N-acetyl-D-glucosamine in the cytosol. isohexadecanoyl-lipoteichoic acid synthesis (n=24), linked, N-acetylglucosamine substituted (EC 2.7.8.-), encoded by Q7S_RS21555 and Q7S_RS17835.
- H2O + cellobiose 6-phoshate -> D-Glucose + D-glucose-6-phosphate in the cytosol. 6-phospho-beta-D-glucosyl-(1->4)-D-glucose 6-phosphoglucohydrolase (EC 3.2.1.86), encoded by Q7S_RS08410 and Q7S_RS24660 and Q7S_RS19590.
- Phosphate + Glycogen <-> Glucose-1-phosphate + glycogen(n-1) in the cytosol. 1,4-alpha-glucan-branching enzyme, encoded by (Q7S_RS01105 and Q7S_RS02675) or Q7S_RS01025.
- H2O + 5-Hydroxyisourate -> CO2 + H+ + Allantoin in the cytosol. rxn04133, no gene assigned.
- H2O + Allantoin <-> Allantoate in the cytosol. Allantoin amidohydrolase (EC 3.5.2.5), encoded by Q7S_RS01465.
- Malonyl-acyl-carrierprotein- + 8-methyl-nonanoyl-ACP -> CO2 + ACP + 10-methyl-3-oxo-undecanoyl-ACP in the cytosol. 8-methyl-nonanoyl-ACP:malonyl-[acyl-carrier-protein] C-acyltransferase (decarboxylating) (EC 2.3.1.0), encoded by Q7S_RS23770 and Q7S_RS22095 and Q7S_RS23635 and Q7S_RS14750 and Q7S_RS23680 and Q7S_RS14730 and Q7S_RS23695.
- NADPH + H+ + 10-methyl-3-oxo-undecanoyl-ACP <-> NADP + 10-methyl-3-hydroxy-undecanoyl-ACP in the cytosol. 10-methyl-3-oxo-undecanoyl-ACP:NADP+ oxidoreductase (EC 1.1.1.0), encoded by Q7S_RS14740 and Q7S_RS09350 and Q7S_RS08090 and Q7S_RS20565 and Q7S_RS10920.
- 24 UDP-glucose + Stearoyllipoteichoic acid (n=24), linked, unsubstituted <-> 24 UDP + Stearoyllipoteichoic acid (n=24), linked, glucose substituted in the cytosol. stearoyl-lipoteichoic acid synthesis (n=24), linked, glucose substituted (EC 2.4.1.52), encoded by Q7S_RS17795.
- 24 UDP-N-acetylglucosamine + Myristoyllipoteichoic acid (n=24), linked, unsubstituted <-> 24 UDP + Myristoyllipoteichoic acid (n=24), linked, N-acetyl-D-glucosamine in the cytosol. myristoyl-lipoteichoic acid synthesis (n=24), linked, N-acetylglucosamine substituted (EC 2.7.8.-), encoded by Q7S_RS21555 and Q7S_RS17835.
- NADP + Protein dithiol <-> NADPH + H+ + Protein disulfide in the cytosol. protein-dithiol:NADP+ oxidoreductase (EC 1.8.1.8), encoded by Q7S_RS01995.
- H2O + Cystathionine -> NH3 + Pyruvate + Homocysteine in the cytosol. Cystathionine L-homocysteine-lyase (deaminating) (EC 4.4.1.8), encoded by Q7S_RS02970.
- O2 + 2 Isobutyryl-CoA -> 2 H2O + 2 Methacrylyl-CoA in the cytosol. 2-Methylpropanoyl-CoA:oxygen 2,3-oxidoreductase (EC 1.3.99.2), encoded by Q7S_RS04575 and Q7S_RS23665.
- 24 UDP-N-acetylglucosamine + Isotetradecanoyllipoteichoic acid (n=24), linked, unsubstituted <-> 24 UDP + Isotetradecanoyllipoteichoic acid (n=24), linked, N-acetyl-D-glucosamine in the cytosol. isotetradecanoyl-lipoteichoic acid synthesis (n=24), linked, N-acetylglucosamine substituted (EC 2.7.8.-), encoded by Q7S_RS21555 and Q7S_RS17835.
- Malonyl-acyl-carrierprotein- + 10-methyl-undecanoyl-ACP -> CO2 + ACP + 12-methyl-3-oxo-tridecanoyl-ACP in the cytosol. 10-methyl-undecanoyl-ACP:malonyl-[acyl-carrier-protein] C-acyltransferase (decarboxylating) (EC 2.3.1.0), encoded by Q7S_RS23770 and Q7S_RS22095 and Q7S_RS23635 and Q7S_RS23680 and Q7S_RS14750 and Q7S_RS14730 and Q7S_RS23695.
- NADPH + H+ + 12-methyl-3-oxo-tridecanoyl-ACP <-> NADP + 12-methyl-3-hydroxy-tridecanoyl-ACP in the cytosol. 12-methyl-3-oxo-tridecanoyl-ACP:NADP+ oxidoreductase (EC 1.1.1.0), encoded by Q7S_RS14740 and Q7S_RS09350 and Q7S_RS10920 and Q7S_RS08090 and Q7S_RS20565.
- H2O + trdox + Peptide-L-methionine <-> trdrd + Peptide-L-methionine (R)-S-oxide in the cytosol. peptide-methionine:thioredoxin-disulfide S-oxidoreductase (EC 1.8.4.12), encoded by Q7S_RS10345 and Q7S_RS24320 and Q7S_RS23380.
- H2O2 + trdrd -> 2 H2O + trdox in the cytosol. hydrogen peroxide reductase (thioredoxin) (EC 1.11.1.-), encoded by Q7S_RS21565.